The Consensus Genome-Scale Metabolic Model of Yeast (hongzhonglu/digital_cell_course): Transport [c, ce]
Organism: Saccharomyces cerevisiae S288C
32 reactions and 4 genes.

reaction | equation | compartment | EC | gene rule | PMID
ergosterol transport | ergosterol [cell envelope] <=> ergosterol [cytoplasm] | several | - | PDR11 or AUS1 | 17434796
fecosterol transport | fecosterol [cell envelope] <=> fecosterol [cytoplasm] | several | - | PDR11 or AUS1 | 17434796
(1->3)-beta-D-glucan transport | (1->3)-beta-D-glucan [cell envelope] <=> (1->3)-beta-D-glucan [cytoplasm] | several | - | - | -
choline transport | choline [cell envelope] <=> choline [cytoplasm] | several | - | HNM1 or PNS1 | -
zymosterol transport | zymosterol [cell envelope] <=> zymosterol [cytoplasm] | several | - | PDR11 or AUS1 | -
ATP transport, cytoplasm-cell envelope | ATP [cytoplasm] <=> ATP [cell envelope] | several | - | - | -
ADP transport, cytoplasm-cell envelope | ADP [cytoplasm] <=> ADP [cell envelope] | several | - | - | -
H+ transport, cytoplasm-cell envelope | H+ [cytoplasm] <=> H+ [cell envelope] | several | - | - | -
palmitate transport, cell envelope-cytoplasm | palmitate [cell envelope] <=> palmitate [cytoplasm] | several | - | - | -
palmitoleate transport, cell envelope-cytoplasm | palmitoleate [cell envelope] <=> palmitoleate [cytoplasm] | several | - | - | -
stearate transport, cell envelope-cytoplasm | stearate [cell envelope] <=> stearate [cytoplasm] | several | - | - | -
oleate transport, cell envelope-cytoplasm | oleate [cell envelope] <=> oleate [cytoplasm] | several | - | - | -
icosanoyl-CoA transport, cell envelope-cytoplasm | icosanoyl-CoA [cell envelope] <=> icosanoyl-CoA [cytoplasm] | several | - | - | -
docosanoyl-CoA transport, cell envelope-cytoplasm | docosanoyl-CoA [cell envelope] <=> docosanoyl-CoA [cytoplasm] | several | - | - | -
tetracosanoyl-CoA transport, cell envelope-cytoplasm | tetracosanoyl-CoA [cell envelope] <=> tetracosanoyl-CoA [cytoplasm] | several | - | - | -
hexacosanoyl-CoA transport, cell envelope-cytoplasm | hexacosanoyl-CoA [cell envelope] <=> hexacosanoyl-CoA [cytoplasm] | several | - | - | -
1-phosphatidyl-1D-myo-inositol 4,5-bisphosphate (1-16:0, 2-16:1) transport, cell envelope-cytoplasm | 1-phosphatidyl-1D-myo-inositol 4,5-bisphosphate (1-16:0, 2-16:1) [cell envelope] <=> 1-phosphatidyl-1D-myo-inositol 4,5-bisphosphate (1-16:0, 2-16:1) [cytoplasm] | several | - | - | -
1-phosphatidyl-1D-myo-inositol 4,5-bisphosphate (1-16:1, 2-16:1) transport, cell envelope-cytoplasm | 1-phosphatidyl-1D-myo-inositol 4,5-bisphosphate (1-16:1, 2-16:1) [cell envelope] <=> 1-phosphatidyl-1D-myo-inositol 4,5-bisphosphate (1-16:1, 2-16:1) [cytoplasm] | several | - | - | -
1-phosphatidyl-1D-myo-inositol 4,5-bisphosphate (1-18:0, 2-16:1) transport, cell envelope-cytoplasm | 1-phosphatidyl-1D-myo-inositol 4,5-bisphosphate (1-18:0, 2-16:1) [cell envelope] <=> 1-phosphatidyl-1D-myo-inositol 4,5-bisphosphate (1-18:0, 2-16:1) [cytoplasm] | several | - | - | -
1-phosphatidyl-1D-myo-inositol 4,5-bisphosphate (1-18:1, 2-16:1) transport, cell envelope-cytoplasm | 1-phosphatidyl-1D-myo-inositol 4,5-bisphosphate (1-18:1, 2-16:1) [cell envelope] <=> 1-phosphatidyl-1D-myo-inositol 4,5-bisphosphate (1-18:1, 2-16:1) [cytoplasm] | several | - | - | -
1-phosphatidyl-1D-myo-inositol 4,5-bisphosphate (1-16:0, 2-18:1) transport, cell envelope-cytoplasm | 1-phosphatidyl-1D-myo-inositol 4,5-bisphosphate (1-16:0, 2-18:1) [cell envelope] <=> 1-phosphatidyl-1D-myo-inositol 4,5-bisphosphate (1-16:0, 2-18:1) [cytoplasm] | several | - | - | -
1-phosphatidyl-1D-myo-inositol 4,5-bisphosphate (1-16:1, 2-18:1) transport, cell envelope-cytoplasm | 1-phosphatidyl-1D-myo-inositol 4,5-bisphosphate (1-16:1, 2-18:1) [cell envelope] <=> 1-phosphatidyl-1D-myo-inositol 4,5-bisphosphate (1-16:1, 2-18:1) [cytoplasm] | several | - | - | -
1-phosphatidyl-1D-myo-inositol 4,5-bisphosphate (1-18:0, 2-18:1) transport, cell envelope-cytoplasm | 1-phosphatidyl-1D-myo-inositol 4,5-bisphosphate (1-18:0, 2-18:1) [cell envelope] <=> 1-phosphatidyl-1D-myo-inositol 4,5-bisphosphate (1-18:0, 2-18:1) [cytoplasm] | several | - | - | -
1-phosphatidyl-1D-myo-inositol 4,5-bisphosphate (1-18:1, 2-18:1) transport, cell envelope-cytoplasm | 1-phosphatidyl-1D-myo-inositol 4,5-bisphosphate (1-18:1, 2-18:1) [cell envelope] <=> 1-phosphatidyl-1D-myo-inositol 4,5-bisphosphate (1-18:1, 2-18:1) [cytoplasm] | several | - | - | -
1-phosphatidyl-1D-myo-inositol 4-phosphate (1-16:0, 2-16:1) transport, cell envelope-cytoplasm | 1-phosphatidyl-1D-myo-inositol 4-phosphate (1-16:0, 2-16:1) [cell envelope] <=> 1-phosphatidyl-1D-myo-inositol 4-phosphate (1-16:0, 2-16:1) [cytoplasm] | several | - | - | -
1-phosphatidyl-1D-myo-inositol 4-phosphate (1-16:1, 2-16:1) transport, cell envelope-cytoplasm | 1-phosphatidyl-1D-myo-inositol 4-phosphate (1-16:1, 2-16:1) [cell envelope] <=> 1-phosphatidyl-1D-myo-inositol 4-phosphate (1-16:1, 2-16:1) [cytoplasm] | several | - | - | -
1-phosphatidyl-1D-myo-inositol 4-phosphate (1-18:0, 2-16:1) transport, cell envelope-cytoplasm | 1-phosphatidyl-1D-myo-inositol 4-phosphate (1-18:0, 2-16:1) [cell envelope] <=> 1-phosphatidyl-1D-myo-inositol 4-phosphate (1-18:0, 2-16:1) [cytoplasm] | several | - | - | -
1-phosphatidyl-1D-myo-inositol 4-phosphate (1-18:1, 2-16:1) transport, cell envelope-cytoplasm | 1-phosphatidyl-1D-myo-inositol 4-phosphate (1-18:1, 2-16:1) [cell envelope] <=> 1-phosphatidyl-1D-myo-inositol 4-phosphate (1-18:1, 2-16:1) [cytoplasm] | several | - | - | -
1-phosphatidyl-1D-myo-inositol 4-phosphate (1-16:0, 2-18:1) transport, cell envelope-cytoplasm | 1-phosphatidyl-1D-myo-inositol 4-phosphate (1-16:0, 2-18:1) [cell envelope] <=> 1-phosphatidyl-1D-myo-inositol 4-phosphate (1-16:0, 2-18:1) [cytoplasm] | several | - | - | -
1-phosphatidyl-1D-myo-inositol 4-phosphate (1-16:1, 2-18:1) transport, cell envelope-cytoplasm | 1-phosphatidyl-1D-myo-inositol 4-phosphate (1-16:1, 2-18:1) [cell envelope] <=> 1-phosphatidyl-1D-myo-inositol 4-phosphate (1-16:1, 2-18:1) [cytoplasm] | several | - | - | -
1-phosphatidyl-1D-myo-inositol 4-phosphate (1-18:0, 2-18:1) transport, cell envelope-cytoplasm | 1-phosphatidyl-1D-myo-inositol 4-phosphate (1-18:0, 2-18:1) [cell envelope] <=> 1-phosphatidyl-1D-myo-inositol 4-phosphate (1-18:0, 2-18:1) [cytoplasm] | several | - | - | -
1-phosphatidyl-1D-myo-inositol 4-phosphate (1-18:1, 2-18:1) transport, cell envelope-cytoplasm | 1-phosphatidyl-1D-myo-inositol 4-phosphate (1-18:1, 2-18:1) [cell envelope] <=> 1-phosphatidyl-1D-myo-inositol 4-phosphate (1-18:1, 2-18:1) [cytoplasm] | several | - | - | -